One subsystem of lane121s003958_shovill (franciscozorrilla/soil_auxo), a genome-scale metabolic model of an organism or community that the file does not name: 14 reactions and 15 genes.
The model file names no subsystems; reactions are grouped by the subsystem or pathway that their identifiers have in BiGG, VMH, KEGG or MetaCyc, so a group may be only a fragment of its pathway.

- H2O + NAD+ + Propanal -> 2 H+ + NADH + Propionate (n-C3:0) in the cytosol. Aldehyde dehydrogenase  propanal  NAD, encoded by contig00019_69.
- Aminoacetaldehyde C2H5NO + H2O + NAD+ -> Glycine + 2 H+ + NADH in the cytosol. Aldehyde dehydrogenase  aminoacetaldehyde  NAD, encoded by contig00019_69.
- H2O + Hexanal + NAD+ -> 2 H+ + Hexanoate (n-C6:0) + NADH in the cytosol. Aldehyde dehydrogenase  hexanal  NAD (EC 1.2.1.3, 1.2.1.36, 1.2.1.48, 1.2.1.5), encoded by contig00019_69.
- L-Arabinose + H+ + NADPH <-> L Arabinitol + NADP+ in the cytosol. Arabinose reductase (EC 1.1.1.2, 1.1.1.21), encoded by contig00010_38 or contig00012_59.
- Cellobiose + H2O -> 2 D-Glucose in the extracellular space. Beta glucosidase  cellobiose (EC 3.2.1.21, 3.2.1.74), encoded by contig00004_304.
- H2O + Alpha Methyl D glucoside -> D-Glucose + Methanol in the extracellular space. Beta glucosidase  methyl alpha D glucoside (EC 3.2.1.21), encoded by contig00004_304.
- H2O + Beta Methylglucoside -> D-Glucose + Methanol in the extracellular space. Beta glucosidase (EC 3.2.1.21), encoded by contig00004_304.
- ATP + D Gluconate <-> 6-Phospho-D-gluconate + ADP + H+ in the cytosol. Gluconokinase (EC 2.7.1.12), encoded by contig00014_12.
- 2-Inosose + ATP -> ADP + Dihydroxyacetone phosphate + 2 H+ + Malonate semialdehyde in the cytosol. Inositol catabolic reactions  lumped, encoded by contig00016_27.
- Alpha L Arabinan + 3 H2O -> 3 L-Arabinose in the extracellular space. Alpha N arabinofuranosidase, encoded by contig00002_236 or contig00012_28.
- Dextrin + 2 H2O -> 2 D-Glucose in the cytosol. Maltodextrin glucosidase  dextrin, encoded by contig00007_60.
- Beta D glucose 6 phosphate <-> Beta D Glucose 1 phosphate in the cytosol. B phosphoglucomutase (EC 5.4.2.6), encoded by contig00012_92.
- H2O + Salicin 6-phosphate -> 2 Hydroxymethyl phenol + D-Glucose 6-phosphate in the cytosol. Salicin 6 phosphate glucohydrolase (EC 3.2.1.86), encoded by contig00004_84 or contig00020_9.
- FADH2 [cytosol] + 2 H+ [extracellular space] + Menaquinone 7 [cytosol] -> FAD [cytosol] + 2 H+ [cytosol] + Menaquinol 7 [cytosol]. Succinate dehydrogenase, encoded by contig00004_221 and contig00004_222 and contig00004_223.

Subsystem: Carbohydrates and related molecules